ecModel_batch (Yeast-Species-GEMs, ec_yHMPu5000034710_Kluyveromyces_dobzhanskii_GEM): Synthesis and degradation of ketone bodies
Organism: an organism that the file does not name
6 reactions and 2 genes.

1. acetyl-CoA C-acetyltransferase (r_0103), EC 2.3.1.9
   2 acetyl-CoA => acetoacetyl-CoA + CoA  (cytoplasm)
   Genes: ERG10 [A0A0A8L6J9_9SACH]

2. acetyl-CoA C-acetyltransferase (reversible) (r_0103_REV), EC 2.3.1.9
   acetoacetyl-CoA + CoA => 2 acetyl-CoA  (cytoplasm)
   Genes: ERG10 [A0A0A8L6J9_9SACH]

3. hydroxymethylglutaryl CoA synthase (No1) (r_0559No1)
   acetoacetyl-CoA + acetyl-CoA + H2O + 8.33334e-06 prot_A0A0A8L4H2 => 3-hydroxy-3-methylglutaryl-CoA + CoA + H+  (cytoplasm)
   Genes: ERG13 [A0A0A8L4H2_9SACH]

4. acetyl-CoA C-acetyltransferase (r_0104), EC 2.3.1.9
   2 acetyl-CoA => acetoacetyl-CoA + CoA  (mitochondrion)
   Genes: ERG10 [A0A0A8L6J9_9SACH]

5. acetyl-CoA C-acetyltransferase (reversible) (r_0104_REV), EC 2.3.1.9
   acetoacetyl-CoA + CoA => 2 acetyl-CoA  (mitochondrion)
   Genes: ERG10 [A0A0A8L6J9_9SACH]

6. hydroxymethylglutaryl CoA synthase (No1) (r_0560No1)
   acetoacetyl-CoA [mitochondrion] + acetyl-CoA [mitochondrion] + H2O [mitochondrion] + 8.33334e-06 prot_A0A0A8L4H2 [cytoplasm] => 3-hydroxy-3-methylglutaryl-CoA [mitochondrion] + CoA [mitochondrion] + H+ [mitochondrion]
   Genes: ERG13 [A0A0A8L4H2_9SACH]